iCre1355_hetero (FarukEfe/McMasterU-iGEM-2025-Modelling): Spectral decomposition
Organism: Chlamydomonas reinhardtii
12 reactions.

- photon (380 to 750 nm, visible spectrum) [extra-organism] -> 4.26984e-05 photon (281 to 306 nm, UVB) [cytosol] + 0.0882531 photon (406 to 454 nm, indigo/blue) [thylakoid Lumen] + 0.187391 photon (378 to 482 nm, violet/blue) [thylakoid Lumen] + 0.114958 photon (417 to 472 nm, indigo/blue) [chloroplast] + 0.195815 photon (451 to 526 nm, blue/green) [eyespot] + 0.185664 photon (608 to 666 nm, orange/red) [chloroplast] + 0.0836165 photon (659 to 684 nm, red) [thylakoid Lumen] + 0.0944049 photon (662 to 691 nm, red) [thylakoid Lumen]. spectral decomposition of solar light measured from Earth's surface, no gene assigned.
- photon (380 to 750 nm, visible spectrum) [extra-organism] -> 0.00912663 photon (281 to 306 nm, UVB) [cytosol] + 0.107054 photon (406 to 454 nm, indigo/blue) [thylakoid Lumen] + 0.224062 photon (378 to 482 nm, violet/blue) [thylakoid Lumen] + 0.133592 photon (417 to 472 nm, indigo/blue) [chloroplast] + 0.209677 photon (451 to 526 nm, blue/green) [eyespot] + 0.171752 photon (608 to 666 nm, orange/red) [chloroplast] + 0.0728979 photon (659 to 684 nm, red) [thylakoid Lumen] + 0.0843155 photon (662 to 691 nm, red) [thylakoid Lumen]. spectral decomposition of solar light measured from outer space, no gene assigned.
- photon (380 to 750 nm, visible spectrum) [extra-organism] -> 1.65225e-05 photon (281 to 306 nm, UVB) [cytosol] + 0.00999388 photon (406 to 454 nm, indigo/blue) [thylakoid Lumen] + 0.0246023 photon (378 to 482 nm, violet/blue) [thylakoid Lumen] + 0.0162762 photon (417 to 472 nm, indigo/blue) [chloroplast] + 0.053691 photon (451 to 526 nm, blue/green) [eyespot] + 0.229913 photon (608 to 666 nm, orange/red) [chloroplast] + 0.127541 photon (659 to 684 nm, red) [thylakoid Lumen] + 0.152917 photon (662 to 691 nm, red) [thylakoid Lumen]. spectral decomposition of 60W incandescent light bulb, no gene assigned.
- photon (380 to 750 nm, visible spectrum) [extra-organism] -> 0.0226083 photon (281 to 306 nm, UVB) [cytosol] + 0.152956 photon (406 to 454 nm, indigo/blue) [thylakoid Lumen] + 0.231224 photon (378 to 482 nm, violet/blue) [thylakoid Lumen] + 0.152106 photon (417 to 472 nm, indigo/blue) [chloroplast] + 0.110378 photon (451 to 526 nm, blue/green) [eyespot] + 0.159332 photon (608 to 666 nm, orange/red) [chloroplast] + 0.0351273 photon (659 to 684 nm, red) [thylakoid Lumen] + 0.037872 photon (662 to 691 nm, red) [thylakoid Lumen]. spectral decomposition of 18W warm white fluorescent light bulb, no gene assigned.
- photon (380 to 750 nm, visible spectrum) [extra-organism] -> 9.86916e-05 photon (281 to 306 nm, UVB) [cytosol] + 0.0979155 photon (406 to 454 nm, indigo/blue) [thylakoid Lumen] + 0.15074 photon (378 to 482 nm, violet/blue) [thylakoid Lumen] + 0.107797 photon (417 to 472 nm, indigo/blue) [chloroplast] + 0.111377 photon (451 to 526 nm, blue/green) [eyespot] + 0.194659 photon (608 to 666 nm, orange/red) [chloroplast] + 0.0307226 photon (659 to 684 nm, red) [thylakoid Lumen] + 0.0313578 photon (662 to 691 nm, red) [thylakoid Lumen]. spectral decomposition of 215W cool white fluorescent light bulb, no gene assigned.
- photon (380 to 750 nm, visible spectrum) [extra-organism] -> 0.12093 photon (406 to 454 nm, indigo/blue) [thylakoid Lumen] + 0.191655 photon (378 to 482 nm, violet/blue) [thylakoid Lumen] + 0.134004 photon (417 to 472 nm, indigo/blue) [chloroplast] + 0.190838 photon (451 to 526 nm, blue/green) [eyespot] + 0.119049 photon (608 to 666 nm, orange/red) [chloroplast] + 0.0401929 photon (659 to 684 nm, red) [thylakoid Lumen] + 0.0452113 photon (662 to 691 nm, red) [thylakoid Lumen]. spectral decomposition of metal halide lamp, no gene assigned.
- photon (380 to 750 nm, visible spectrum) [extra-organism] -> 0.0151965 photon (406 to 454 nm, indigo/blue) [thylakoid Lumen] + 0.0328055 photon (378 to 482 nm, violet/blue) [thylakoid Lumen] + 0.02772 photon (417 to 472 nm, indigo/blue) [chloroplast] + 0.0581938 photon (451 to 526 nm, blue/green) [eyespot] + 0.242893 photon (608 to 666 nm, orange/red) [chloroplast] + 0.0514568 photon (659 to 684 nm, red) [thylakoid Lumen] + 0.0536969 photon (662 to 691 nm, red) [thylakoid Lumen]. spectral decomposition of high pressure sodium lamp, no gene assigned.
- photon (380 to 750 nm, visible spectrum) [extra-organism] -> 4.11266e-05 photon (281 to 306 nm, UVB) [cytosol] + 0.0754123 photon (406 to 454 nm, indigo/blue) [thylakoid Lumen] + 0.117406 photon (378 to 482 nm, violet/blue) [thylakoid Lumen] + 0.0830332 photon (417 to 472 nm, indigo/blue) [chloroplast] + 0.0941283 photon (451 to 526 nm, blue/green) [eyespot] + 0.20333 photon (608 to 666 nm, orange/red) [chloroplast] + 0.0570026 photon (659 to 684 nm, red) [thylakoid Lumen] + 0.0643077 photon (662 to 691 nm, red) [thylakoid Lumen]. spectral decomposition of growth room, no gene assigned.
- photon (380 to 750 nm, visible spectrum) [extra-organism] -> 0.000222204 photon (281 to 306 nm, UVB) [cytosol] + 0.00711767 photon (406 to 454 nm, indigo/blue) [thylakoid Lumen] + 0.0459156 photon (378 to 482 nm, violet/blue) [thylakoid Lumen] + 0.0273521 photon (417 to 472 nm, indigo/blue) [chloroplast] + 0.151853 photon (451 to 526 nm, blue/green) [eyespot] + 0.256809 photon (608 to 666 nm, orange/red) [chloroplast] + 0.0703213 photon (659 to 684 nm, red) [thylakoid Lumen] + 0.0753153 photon (662 to 691 nm, red) [thylakoid Lumen]. spectral decomposition of white LED, no gene assigned.
- photon (380 to 750 nm, visible spectrum) [extra-organism] -> 0.870291 photon (608 to 666 nm, orange/red) [chloroplast] + 0.274325 photon (659 to 684 nm, red) [thylakoid Lumen] + 0.195494 photon (662 to 691 nm, red) [thylakoid Lumen]. spectral decomposition of red LED array (653nm), no gene assigned.
- photon (380 to 750 nm, visible spectrum) [extra-organism] -> 0.265728 photon (608 to 666 nm, orange/red) [chloroplast] + 0.660147 photon (659 to 684 nm, red) [thylakoid Lumen] + 0.725321 photon (662 to 691 nm, red) [thylakoid Lumen]. spectral decomposition of red LED (674nm), no gene assigned.
- photon (380 to 750 nm, visible spectrum) [extra-organism] -> 0.220794 photon (608 to 666 nm, orange/red) [chloroplast] + 0.638343 photon (659 to 684 nm, red) [thylakoid Lumen] + 0.733622 photon (662 to 691 nm, red) [thylakoid Lumen]. spectral decomposition of design growth, no gene assigned.